Transport, periplasmatic in Escherichia coli IHE3034 (part 2 of 6)
Subsystem of AGORA2 Escherichia coli IHE3034, a genome-scale metabolic model of Escherichia coli IHE3034, version 2.01. It holds 1139 reactions.

reaction | equation | compartment | EC | gene rule | PMID
L-alanyl-L-glutamine transport via ABC system, periplasmatic | L-alanyl-L-glutamine [periplasm] + ATP [cytosol] + Water [cytosol] -> ADP [cytosol] + L-alanyl-L-glutamine [cytosol] + proton [cytosol] + hydrogenphosphate [cytosol] | several | - | - | -
L-alanyl-L-glutamate diffusion extracellular to periplasm | L-alanyl-L-glutamate [extracellular space] <-> L-alanyl-L-glutamate [periplasm] | several | - | - | -
L-alanyl-L-glutamate transport via ABC system, periplasmatic | L-alanyl-L-glutamate [periplasm] + ATP [cytosol] + Water [cytosol] -> ADP [cytosol] + L-alanyl-L-glutamate [cytosol] + proton [cytosol] + hydrogenphosphate [cytosol] | several | - | - | -
L-alanylglycine diffusion extracellular to periplasm | L-alanylglycine [extracellular space] <-> L-alanylglycine [periplasm] | several | - | - | -
L-alanylglycine transport via ABC system, periplasmatic | L-alanylglycine [periplasm] + ATP [cytosol] + Water [cytosol] -> ADP [cytosol] + L-alanylglycine [cytosol] + proton [cytosol] + hydrogenphosphate [cytosol] | several | - | - | -
L-alanyl-L-histidine diffusion extracellular to periplasm | L-alanyl-L-histidine [extracellular space] <-> L-alanyl-L-histidine [periplasm] | several | - | - | -
L-alanyl-L-histidine transport via ABC system, periplasmatic | L-alanyl-L-histidine [periplasm] + ATP [cytosol] + Water [cytosol] -> ADP [cytosol] + L-alanyl-L-histidine [cytosol] + proton [cytosol] + hydrogenphosphate [cytosol] | several | - | - | -
L-alanyl-L-leucine diffusion extracellular to periplasm | L-alanyl-L-leucine [extracellular space] <-> L-alanyl-L-leucine [periplasm] | several | - | - | -
L-alanyl-L-leucine transport via ABC system, periplasmatic | L-alanyl-L-leucine [periplasm] + ATP [cytosol] + Water [cytosol] -> ADP [cytosol] + L-alanyl-L-leucine [cytosol] + proton [cytosol] + hydrogenphosphate [cytosol] | several | - | - | -
L-alanyl-L-threonine diffusion extracellular to periplasm | L-alanyl-L-threonine [extracellular space] <-> L-alanyl-L-threonine [periplasm] | several | - | - | -
L-alanyl-L-threonine transport via ABC system, periplasmatic | L-alanyl-L-threonine [periplasm] + ATP [cytosol] + Water [cytosol] -> ADP [cytosol] + L-alanyl-L-threonine [cytosol] + proton [cytosol] + hydrogenphosphate [cytosol] | several | - | - | -
D-alanine diffusion extracellular to periplasm | D-alanine [extracellular space] <-> D-alanine [periplasm] | several | - | - | -
D-Alanine Transport via Proton Symport, periplasmatic | D-alanine [periplasm] + proton [periplasm] <-> D-alanine [cytosol] + proton [cytosol] | several | - | - | -
L-alanine diffusion extracellular to periplasm | L-alanine [extracellular space] <-> L-alanine [periplasm] | several | - | - | -
Transport of Alanine via Pat4, periplasmatic | L-alanine [periplasm] <-> L-alanine [cytosol] | several | - | - | -
L-alanine transport in via proton symport, periplasmatic | L-alanine [periplasm] + proton [periplasm] -> L-alanine [cytosol] + proton [cytosol] | several | - | - | -
Allantoin diffusion extracellular to periplasm | Allantoin [extracellular space] <-> Allantoin [periplasm] | several | - | - | -
Allatoin transport in via proton symport, periplasmatic | Allantoin [periplasm] + proton [periplasm] <-> Allantoin [cytosol] + proton [cytosol] | several | - | - | -
4-Hydroxyalprazolam Glucuronide diffusion extracellular to periplasm | 4-Hydroxyalprazolam Glucuronide [extracellular space] <-> 4-Hydroxyalprazolam Glucuronide [periplasm] | several | - | - | -
Glucuronate transport in via proton symport 4-Hydroxyalprazolam Glucuronide, periplasmatic | 4-Hydroxyalprazolam Glucuronide [periplasm] + proton [periplasm] -> 4-Hydroxyalprazolam Glucuronide [cytosol] + proton [cytosol] | several | - | - | -
beta-glucuronidase reaction product export 4-Hydroxyalprazolam, periplasmatic | 4-Hydroxyalprazolam [cytosol] -> 4-Hydroxyalprazolam [periplasm] | several | - | - | -
4-Hydroxyalprazolam diffusion extracellular to periplasm | 4-Hydroxyalprazolam [extracellular space] <-> 4-Hydroxyalprazolam [periplasm] | several | - | - | -
Alpha-Hydroxyalprazolam Glucuronide diffusion extracellular to periplasm | Alpha-Hydroxyalprazolam Glucuronide [extracellular space] <-> Alpha-Hydroxyalprazolam Glucuronide [periplasm] | several | - | - | -
Glucuronate transport in via proton symport Alpha-Hydroxyalprazolam Glucuronide, periplasmatic | Alpha-Hydroxyalprazolam Glucuronide [periplasm] + proton [periplasm] -> Alpha-Hydroxyalprazolam Glucuronide [cytosol] + proton [cytosol] | several | - | - | -
beta-glucuronidase reaction product export Alpha-Hydroxyalprazolam, periplasmatic | Alpha-Hydroxyalprazolam [cytosol] -> Alpha-Hydroxyalprazolam [periplasm] | several | - | - | -
Alpha-Hydroxyalprazolam diffusion extracellular to periplasm | Alpha-Hydroxyalprazolam [extracellular space] <-> Alpha-Hydroxyalprazolam [periplasm] | several | - | - | -
Desmethylalfentanil Glucuronide (AM14 Glucuronide) diffusion extracellular to periplasm | Desmethylalfentanil Glucuronide (AM14 Glucuronide) [extracellular space] <-> Desmethylalfentanil Glucuronide (AM14 Glucuronide) [periplasm] | several | - | - | -
Glucuronate transport in via proton symport Desmethylalfentanil Glucuronide (AM14 Glucuronide), periplasmatic | Desmethylalfentanil Glucuronide (AM14 Glucuronide) [periplasm] + proton [periplasm] -> Desmethylalfentanil Glucuronide (AM14 Glucuronide) [cytosol] + proton [cytosol] | several | - | - | -
beta-glucuronidase reaction product export Desmethylalfentanil (AM14), periplasmatic | Desmethylalfentanil (AM14) [cytosol] -> Desmethylalfentanil (AM14) [periplasm] | several | - | - | -
Desmethylalfentanil (AM14) diffusion extracellular to periplasm | Desmethylalfentanil (AM14) [extracellular space] <-> Desmethylalfentanil (AM14) [periplasm] | several | - | - | -
beta-glucuronidase reaction product export AM1c (cyclosporine), periplasmatic | AM1c (cyclosporine) [cytosol] -> AM1c (cyclosporine) [periplasm] | several | - | - | -
AM1c (cyclosporine) diffusion extracellular to periplasm | AM1c (cyclosporine) [extracellular space] <-> AM1c (cyclosporine) [periplasm] | several | - | - | -
AM1c-glucuronide (cyclosporine) diffusion extracellular to periplasm | AM1c-glucuronide (cyclosporine) [extracellular space] <-> AM1c-glucuronide (cyclosporine) [periplasm] | several | - | - | -
Glucuronate transport in via proton symport AM1c-glucuronide (cyclosporine), periplasmatic | AM1c-glucuronide (cyclosporine) [periplasm] + proton [periplasm] -> AM1c-glucuronide (cyclosporine) [cytosol] + proton [cytosol] | several | - | - | -
N-(4-Hydroxyphenyl)Propanamide Glucuronide (AM5 Glucuronide) diffusion extracellular to periplasm | N-(4-Hydroxyphenyl)Propanamide Glucuronide (AM5 Glucuronide) [extracellular space] <-> N-(4-Hydroxyphenyl)Propanamide Glucuronide (AM5 Glucuronide) [periplasm] | several | - | - | -
Glucuronate transport in via proton symport N-(4-Hydroxyphenyl)Propanamide Glucuronide (AM5 Glucuronide), periplasmatic | N-(4-Hydroxyphenyl)Propanamide Glucuronide (AM5 Glucuronide) [periplasm] + proton [periplasm] -> N-(4-Hydroxyphenyl)Propanamide Glucuronide (AM5 Glucuronide) [cytosol] + proton [cytosol] | several | - | - | -
beta-glucuronidase reaction product export N-(4-Hydroxyphenyl)Propanamide (AM5), periplasmatic | N-(4-Hydroxyphenyl)Propanamide (AM5) [cytosol] -> N-(4-Hydroxyphenyl)Propanamide (AM5) [periplasm] | several | - | - | -
N-(4-Hydroxyphenyl)Propanamide (AM5) diffusion extracellular to periplasm | N-(4-Hydroxyphenyl)Propanamide (AM5) [extracellular space] <-> N-(4-Hydroxyphenyl)Propanamide (AM5) [periplasm] | several | - | - | -
Desmethylnoralfentanil Glucuronide (AM6 Glucuronide) diffusion extracellular to periplasm | Desmethylnoralfentanil Glucuronide (AM6 Glucuronide) [extracellular space] <-> Desmethylnoralfentanil Glucuronide (AM6 Glucuronide) [periplasm] | several | - | - | -
Glucuronate transport in via proton symport Desmethylnoralfentanil Glucuronide (AM6 Glucuronide), periplasmatic | Desmethylnoralfentanil Glucuronide (AM6 Glucuronide) [periplasm] + proton [periplasm] -> Desmethylnoralfentanil Glucuronide (AM6 Glucuronide) [cytosol] + proton [cytosol] | several | - | - | -
beta-glucuronidase reaction product export Desmethylnoralfentanil (AM6), periplasmatic | Desmethylnoralfentanil (AM6) [cytosol] -> Desmethylnoralfentanil (AM6) [periplasm] | several | - | - | -
Desmethylnoralfentanil (AM6) diffusion extracellular to periplasm | Desmethylnoralfentanil (AM6) [extracellular space] <-> Desmethylnoralfentanil (AM6) [periplasm] | several | - | - | -
Carboxylamiodarone Glucuronide (M19) diffusion extracellular to periplasm | Carboxylamiodarone Glucuronide (M19) [extracellular space] <-> Carboxylamiodarone Glucuronide (M19) [periplasm] | several | - | - | -
Glucuronate transport in via proton symport Carboxylamiodarone Glucuronide (M19), periplasmatic | Carboxylamiodarone Glucuronide (M19) [periplasm] + proton [periplasm] -> Carboxylamiodarone Glucuronide (M19) [cytosol] + proton [cytosol] | several | - | - | -
beta-glucuronidase reaction product export Carboxylamiodarone (M12), periplasmatic | Carboxylamiodarone (M12) [cytosol] -> Carboxylamiodarone (M12) [periplasm] | several | - | - | -
Carboxylamiodarone (M12) diffusion extracellular to periplasm | Carboxylamiodarone (M12) [extracellular space] <-> Carboxylamiodarone (M12) [periplasm] | several | - | - | -
Amiodarone Glucuronide (M16) diffusion extracellular to periplasm | Amiodarone Glucuronide (M16) [extracellular space] <-> Amiodarone Glucuronide (M16) [periplasm] | several | - | - | -
Glucuronate transport in via proton symport Amiodarone Glucuronide (M16), periplasmatic | Amiodarone Glucuronide (M16) [periplasm] + proton [periplasm] -> Amiodarone Glucuronide (M16) [cytosol] + proton [cytosol] | several | - | - | -
beta-glucuronidase reaction product export Amiodarone, periplasmatic | Amiodarone [cytosol] -> Amiodarone [periplasm] | several | - | - | -
Amiodarone diffusion extracellular to periplasm | Amiodarone [extracellular space] <-> Amiodarone [periplasm] | several | - | - | -
Amantadine M6 Glucuronide diffusion extracellular to periplasm | Amantadine M6 Glucuronide [extracellular space] <-> Amantadine M6 Glucuronide [periplasm] | several | - | - | -
Glucuronate transport in via proton symport Amantadine M6 Glucuronide, periplasmatic | Amantadine M6 Glucuronide [periplasm] + proton [periplasm] -> Amantadine M6 Glucuronide [cytosol] + proton [cytosol] | several | - | - | -
beta-glucuronidase reaction product export Oxidation Product Of M3 M6, periplasmatic | Oxidation Product Of M3 M6 [cytosol] -> Oxidation Product Of M3 M6 [periplasm] | several | - | - | -
Oxidation Product Of M3 M6 diffusion extracellular to periplasm | Oxidation Product Of M3 M6 [extracellular space] <-> Oxidation Product Of M3 M6 [periplasm] | several | - | - | -
4-Aminobenzoylglycine Glucuronide diffusion extracellular to periplasm | 4-Aminobenzoylglycine Glucuronide [extracellular space] <-> 4-Aminobenzoylglycine Glucuronide [periplasm] | several | - | - | -
Glucuronate transport in via proton symport 4-Aminobenzoylglycine Glucuronide, periplasmatic | 4-Aminobenzoylglycine Glucuronide [periplasm] + proton [periplasm] -> 4-Aminobenzoylglycine Glucuronide [cytosol] + proton [cytosol] | several | - | - | -
beta-glucuronidase reaction product export 4-Aminobenzoylglycine, periplasmatic | 4-Aminobenzoylglycine [cytosol] -> 4-Aminobenzoylglycine [periplasm] | several | - | - | -
4-Aminobenzoylglycine diffusion extracellular to periplasm | 4-Aminobenzoylglycine [extracellular space] <-> 4-Aminobenzoylglycine [periplasm] | several | - | - | -
L-arabinose diffusion extracellular to periplasm | L-arabinose [extracellular space] <-> L-arabinose [periplasm] | several | - | - | -
L-arabinose transport via ABC system, periplasmatic | L-arabinose [periplasm] + ATP [cytosol] + Water [cytosol] -> ADP [cytosol] + L-arabinose [cytosol] + proton [cytosol] + hydrogenphosphate [cytosol] | several | 3.6.3.17 | - | -
Arbutin diffusion extracellular to periplasm | Arbutin [extracellular space] <-> Arbutin [periplasm] | several | - | - | -
arbutin transport via PEP:Pyr PTS, periplasmatic | Arbutin [periplasm] + Phosphoenolpyruvate [cytosol] -> Arbutin 6-phosphate [cytosol] + Pyruvate [cytosol] | several | - | - | -
L-arginine diffusion extracellular to periplasm | L-arginine [extracellular space] <-> L-arginine [periplasm] | several | - | - | -
Y+Lat2 Utilized Transport, periplasmatic | L-arginine [periplasm] + Ornithine [cytosol] <-> L-arginine [cytosol] + Ornithine [periplasm] | several | - | - | -
ornithine transport via ABC system, periplasmatic | ATP [cytosol] + Water [cytosol] + Ornithine [periplasm] -> ADP [cytosol] + proton [cytosol] + Ornithine [cytosol] + hydrogenphosphate [cytosol] | several | 3.6.3.21 | - | -
putrescine/ornithine antiporter, periplasmatic | Ornithine [cytosol] + Putrescine [periplasm] <-> Ornithine [periplasm] + Putrescine [cytosol] | several | - | - | -
Ornithine diffusion extracellular to periplasm | Ornithine [extracellular space] <-> Ornithine [periplasm] | several | - | - | -
putrescine excretion (cytosol to extracellular), periplasmatic | Putrescine [cytosol] -> Putrescine [periplasm] | several | - | - | -
Putrescine-ABC transport, periplasmatic | ATP [cytosol] + Water [cytosol] + Putrescine [periplasm] -> ADP [cytosol] + proton [cytosol] + hydrogenphosphate [cytosol] + Putrescine [cytosol] | several | 3.6.3.31 | - | -
putrescine transport in via proton symport, periplasmatic | proton [periplasm] + Putrescine [periplasm] -> proton [cytosol] + Putrescine [cytosol] | several | - | - | -
Putrescine diffusion extracellular to periplasm | Putrescine [extracellular space] <-> Putrescine [periplasm] | several | - | - | -
L-asparagine diffusion extracellular to periplasm | L-asparagine [extracellular space] <-> L-asparagine [periplasm] | several | - | - | -
L-asparagine reversible transport via proton symport, periplasmatic | L-asparagine [periplasm] + proton [periplasm] <-> L-asparagine [cytosol] + proton [cytosol] | several | - | - | -
L-aspartate diffusion extracellular to periplasm | L-aspartate [extracellular space] <-> L-aspartate [periplasm] | several | - | - | -
L-aspartate transport via ABC system, periplasmatic | L-aspartate [periplasm] + ATP [cytosol] + Water [cytosol] -> ADP [cytosol] + L-aspartate [cytosol] + proton [cytosol] + hydrogenphosphate [cytosol] | several | 3.6.3.21 | - | -
Aspartate transport via proton symport (2 H) irreversible, periplasmatic | L-aspartate [periplasm] + 2 proton [periplasm] -> L-aspartate [cytosol] + 2 proton [cytosol] | several | - | - | -
L-asparate transport via proton symport (3 H), periplasmatic | L-aspartate [periplasm] + 3 proton [periplasm] -> L-aspartate [cytosol] + 3 proton [cytosol] | several | - | - | -
beta-glucuronidase reaction product export atorvastatin-acid, periplasmatic | atorvastatin-acid [cytosol] -> atorvastatin-acid [periplasm] | several | - | - | -
atorvastatin-acid diffusion extracellular to periplasm | atorvastatin-acid [extracellular space] <-> atorvastatin-acid [periplasm] | several | - | - | -
atorvastatin-acyl-glucuronide / G2 diffusion extracellular to periplasm | atorvastatin-acyl-glucuronide / G2 [extracellular space] <-> atorvastatin-acyl-glucuronide / G2 [periplasm] | several | - | - | -
Glucuronate transport in via proton symport atorvastatin-acyl-glucuronide / G2, periplasmatic | atorvastatin-acyl-glucuronide / G2 [periplasm] + proton [periplasm] -> atorvastatin-acyl-glucuronide / G2 [cytosol] + proton [cytosol] | several | - | - | -
atorvastatin-ether-glucuronide -G1 diffusion extracellular to periplasm | atorvastatin-ether-glucuronide -G1 [extracellular space] <-> atorvastatin-ether-glucuronide -G1 [periplasm] | several | - | - | -
Glucuronate transport in via proton symport atorvastatin-ether-glucuronide -G1, periplasmatic | atorvastatin-ether-glucuronide -G1 [periplasm] + proton [periplasm] -> atorvastatin-ether-glucuronide -G1 [cytosol] + proton [cytosol] | several | - | - | -
atorvastatin-lactone-ether-glucuronide / G3 diffusion extracellular to periplasm | atorvastatin-lactone-ether-glucuronide / G3 [extracellular space] <-> atorvastatin-lactone-ether-glucuronide / G3 [periplasm] | several | - | - | -
Glucuronate transport in via proton symport atorvastatin-lactone-ether-glucuronide / G3, periplasmatic | atorvastatin-lactone-ether-glucuronide / G3 [periplasm] + proton [periplasm] -> atorvastatin-lactone-ether-glucuronide / G3 [cytosol] + proton [cytosol] | several | - | - | -
beta-glucuronidase reaction product export atorvastatin-lactone, periplasmatic | atorvastatin-lactone [cytosol] -> atorvastatin-lactone [periplasm] | several | - | - | -
atorvastatin-lactone diffusion extracellular to periplasm | atorvastatin-lactone [extracellular space] <-> atorvastatin-lactone [periplasm] | several | - | - | -
Bis-(P-Hydroxy-Phenyl)-Pyridyl-2-Methane Glucuronide diffusion extracellular to periplasm | Bis-(P-Hydroxy-Phenyl)-Pyridyl-2-Methane Glucuronide [extracellular space] <-> Bis-(P-Hydroxy-Phenyl)-Pyridyl-2-Methane Glucuronide [periplasm] | several | - | - | -
Glucuronate transport in via proton symport Bis-(P-Hydroxy-Phenyl)-Pyridyl-2-Methane Glucuronide, periplasmatic | Bis-(P-Hydroxy-Phenyl)-Pyridyl-2-Methane Glucuronide [periplasm] + proton [periplasm] -> Bis-(P-Hydroxy-Phenyl)-Pyridyl-2-Methane Glucuronide [cytosol] + proton [cytosol] | several | - | - | -
beta-glucuronidase reaction product export (Bis-(P-Hydroxyphenyl)-Pyridyl-2-Methane, periplasmatic | (Bis-(P-Hydroxyphenyl)-Pyridyl-2-Methane [cytosol] -> (Bis-(P-Hydroxyphenyl)-Pyridyl-2-Methane [periplasm] | several | - | - | -
(Bis-(P-Hydroxyphenyl)-Pyridyl-2-Methane diffusion extracellular to periplasm | (Bis-(P-Hydroxyphenyl)-Pyridyl-2-Methane [extracellular space] <-> (Bis-(P-Hydroxyphenyl)-Pyridyl-2-Methane [periplasm] | several | - | - | -
beta-glucuronidase reaction product export BILR 355, periplasmatic | BILR 355 [cytosol] -> BILR 355 [periplasm] | several | - | - | -
BILR 355 diffusion extracellular to periplasm | BILR 355 [extracellular space] <-> BILR 355 [periplasm] | several | - | - | -
BILR M10 diffusion extracellular to periplasm | BILR M10 [extracellular space] <-> BILR M10 [periplasm] | several | - | - | -
Glucuronate transport in via proton symport BILR M10, periplasmatic | BILR M10 [periplasm] + proton [periplasm] -> BILR M10 [cytosol] + proton [cytosol] | several | - | - | -
BILR M12 diffusion extracellular to periplasm | BILR M12 [extracellular space] <-> BILR M12 [periplasm] | several | - | - | -
Glucuronate transport in via proton symport BILR M12, periplasmatic | BILR M12 [periplasm] + proton [periplasm] -> BILR M12 [cytosol] + proton [cytosol] | several | - | - | -
beta-glucuronidase reaction product export BILR M14, periplasmatic | BILR M14 [cytosol] -> BILR M14 [periplasm] | several | - | - | -
BILR M14 diffusion extracellular to periplasm | BILR M14 [extracellular space] <-> BILR M14 [periplasm] | several | - | - | -
BILR M15 diffusion extracellular to periplasm | BILR M15 [extracellular space] <-> BILR M15 [periplasm] | several | - | - | -
Glucuronate transport in via proton symport BILR M15, periplasmatic | BILR M15 [periplasm] + proton [periplasm] -> BILR M15 [cytosol] + proton [cytosol] | several | - | - | -
BILR M16 diffusion extracellular to periplasm | BILR M16 [extracellular space] <-> BILR M16 [periplasm] | several | - | - | -
Glucuronate transport in via proton symport BILR M16, periplasmatic | BILR M16 [periplasm] + proton [periplasm] -> BILR M16 [cytosol] + proton [cytosol] | several | - | - | -
beta-glucuronidase reaction product export BILR M7, periplasmatic | BILR M7 [cytosol] -> BILR M7 [periplasm] | several | - | - | -
BILR M7 diffusion extracellular to periplasm | BILR M7 [extracellular space] <-> BILR M7 [periplasm] | several | - | - | -
Bosentan Glucuronide diffusion extracellular to periplasm | Bosentan Glucuronide [extracellular space] <-> Bosentan Glucuronide [periplasm] | several | - | - | -
Glucuronate transport in via proton symport Bosentan Glucuronide, periplasmatic | Bosentan Glucuronide [periplasm] + proton [periplasm] -> Bosentan Glucuronide [cytosol] + proton [cytosol] | several | - | - | -
beta-glucuronidase reaction product export Bosentan, periplasmatic | Bosentan [cytosol] -> Bosentan [periplasm] | several | - | - | -
Bosentan diffusion extracellular to periplasm | Bosentan [extracellular space] <-> Bosentan [periplasm] | several | - | - | -
Biotin diffusion extracellular to periplasm | Biotin [extracellular space] <-> Biotin [periplasm] | several | - | - | -
Biotin uptake via permease (reversible), periplasmatic | Biotin [periplasm] <-> Biotin [cytosol] | several | - | - | -
butanesulfonate diffusion extracellular to periplasm | butanesulfonate [extracellular space] <-> butanesulfonate [periplasm] | several | - | - | -
butanesulfonate transport via ABC system, periplasmatic | ATP [cytosol] + butanesulfonate [periplasm] + Water [cytosol] -> ADP [cytosol] + butanesulfonate [cytosol] + proton [cytosol] + hydrogenphosphate [cytosol] | several | - | - | -
butyrate diffusion extracellular to periplasm | Butyrate [extracellular space] <-> Butyrate [periplasm] | several | - | - | -
Butyrate Transport via Proton Symport, Reversible, periplasmatic | Butyrate [periplasm] + proton [periplasm] <-> Butyrate [cytosol] + proton [cytosol] | several | - | - | -
Benzamide transport via proton symport, periplasm | Benzamide [periplasm] + proton [periplasm] <-> Benzamide [cytosol] + proton [cytosol] | several | - | - | -
Benzoic Acid Glucuronide diffusion extracellular to periplasm | Benzoic Acid Glucuronide [extracellular space] <-> Benzoic Acid Glucuronide [periplasm] | several | - | - | -
Glucuronate transport in via proton symport Benzoic Acid Glucuronide, periplasmatic | Benzoic Acid Glucuronide [periplasm] + proton [periplasm] -> Benzoic Acid Glucuronide [cytosol] + proton [cytosol] | several | - | - | -
beta-glucuronidase reaction product export Benzoate, periplasmatic | benzoate [cytosol] -> benzoate [periplasm] | several | - | - | -
benzoate diffusion extracellular to periplasm | benzoate [extracellular space] <-> benzoate [periplasm] | several | - | - | -
chenodeoxycholate diffusion extracellular to periplasm | chenodeoxycholate [extracellular space] <-> chenodeoxycholate [periplasm] | several | - | - | -
Bile acid transport, chenodeoxycholate, periplasmatic | chenodeoxycholate [periplasm] + proton [periplasm] <-> chenodeoxycholate [cytosol] + proton [cytosol] | several | - | - | -
calcium(2+) diffusion extracellular to periplasm | calcium(2+) [extracellular space] <-> calcium(2+) [periplasm] | several | 3.6.3.8 | - | -
Calcium transport via proton antiport, irreversible, periplasmatic | calcium(2+) [periplasm] + proton [cytosol] -> calcium(2+) [cytosol] + proton [periplasm] | several | - | - | -
S-carboxy ibuprofen glucuronide diffusion extracellular to periplasm | S-carboxy ibuprofen glucuronide [extracellular space] <-> S-carboxy ibuprofen glucuronide [periplasm] | several | - | - | -
Glucuronate transport in via proton symport (in),S-carboxy ibuprofen glucuronide, periplasmatic | S-carboxy ibuprofen glucuronide [periplasm] + proton [periplasm] -> S-carboxy ibuprofen glucuronide [cytosol] + proton [cytosol] | several | - | - | -
beta-glucuronidase reaction product export,S-carboxy ibuprofen, periplasmatic | S-carboxy ibuprofen [cytosol] -> S-carboxy ibuprofen [periplasm] | several | - | - | -
S-carboxy ibuprofen diffusion extracellular to periplasm | S-carboxy ibuprofen [extracellular space] <-> S-carboxy ibuprofen [periplasm] | several | - | - | -
Cob(I)alamin diffusion extracellular to periplasm | Cob(I)alamin [extracellular space] <-> Cob(I)alamin [periplasm] | several | - | - | -
Cob(1)alamin transport via ABC system, periplasmatic | ATP [cytosol] + Cob(I)alamin [periplasm] + Water [cytosol] -> ADP [cytosol] + Cob(I)alamin [cytosol] + proton [cytosol] + hydrogenphosphate [cytosol] | several | 3.6.3.33 | - | -
Cobalamin secretion, periplasmatic | Cob(I)alamin [cytosol] -> Cob(I)alamin [periplasm] | several | - | - | -
Cob(II)alamin diffusion extracellular to periplasm | Cob(II)alamin [extracellular space] <-> Cob(II)alamin [periplasm] | several | - | - | -
Cob(II)alamin transport via ABC system, periplasmatic | ATP [cytosol] + Cob(II)alamin [periplasm] + Water [cytosol] -> ADP [cytosol] + Cob(II)alamin [cytosol] + proton [cytosol] + hydrogenphosphate [cytosol] | several | - | - | -
Carbamazepine Glucuronide diffusion extracellular to periplasm | Carbamazepine Glucuronide [extracellular space] <-> Carbamazepine Glucuronide [periplasm] | several | - | - | -
Glucuronate transport in via proton symport Carbamazepine Glucuronide, periplasmatic | Carbamazepine Glucuronide [periplasm] + proton [periplasm] -> Carbamazepine Glucuronide [cytosol] + proton [cytosol] | several | - | - | -
beta-glucuronidase reaction product export Carbamazepine, periplasmatic | Carbamazepine [cytosol] -> Carbamazepine [periplasm] | several | - | - | -
Carbamazepine diffusion extracellular to periplasm | Carbamazepine [extracellular space] <-> Carbamazepine [periplasm] | several | - | - | -
cadmium transport out via ABC system, periplasmatic | ATP [cytosol] + Cadmium [cytosol] + Water [cytosol] -> ADP [cytosol] + Cadmium [periplasm] + proton [cytosol] + hydrogenphosphate [cytosol] | several | - | - | -
Cadmium diffusion extracellular to periplasm | Cadmium [extracellular space] <-> Cadmium [periplasm] | several | - | - | -
CD6168 Glucuronide diffusion extracellular to periplasm | CD6168 Glucuronide [extracellular space] <-> CD6168 Glucuronide [periplasm] | several | - | - | -
Glucuronate transport in via proton symport CD6168 Glucuronide, periplasmatic | CD6168 Glucuronide [periplasm] + proton [periplasm] -> CD6168 Glucuronide [cytosol] + proton [cytosol] | several | - | - | -
beta-glucuronidase reaction product export CD6168, periplasmatic | CD6168 [cytosol] -> CD6168 [periplasm] | several | - | - | -
CD6168 diffusion extracellular to periplasm | CD6168 [extracellular space] <-> CD6168 [periplasm] | several | - | - | -
cellobiose diffusion extracellular to periplasm | cellobiose [extracellular space] <-> cellobiose [periplasm] | several | - | - | -
cellobiose transport via PEPPyr PTS, periplasmatic | cellobiose [periplasm] + Phosphoenolpyruvate [cytosol] -> 6-Phospho-beta-D-glucosyl-(1,4)-D-glucose [cytosol] + Pyruvate [cytosol] | several | - | - | -
L-cysteinylglycine diffusion extracellular to periplasm | L-cysteinylglycine [extracellular space] <-> L-cysteinylglycine [periplasm] | several | - | - | -
L-cysteinylglycine transport via ABC system, periplasmatic | ATP [cytosol] + L-cysteinylglycine [periplasm] + Water [cytosol] -> ADP [cytosol] + L-cysteinylglycine [cytosol] + proton [cytosol] + hydrogenphosphate [cytosol] | several | - | - | -
Chloramphenicol 3-Glucuronide diffusion extracellular to periplasm | Chloramphenicol 3-Glucuronide [extracellular space] <-> Chloramphenicol 3-Glucuronide [periplasm] | several | - | - | -
Glucuronate transport in via proton symport Chloramphenicol 3-Glucuronide, periplasmatic | Chloramphenicol 3-Glucuronide [periplasm] + proton [periplasm] -> Chloramphenicol 3-Glucuronide [cytosol] + proton [cytosol] | several | - | - | -
beta-glucuronidase reaction product export Chloramphenicol, periplasmatic | Chloramphenicol [cytosol] -> Chloramphenicol [periplasm] | several | - | - | -
Chloramphenicol diffusion extracellular to periplasm | Chloramphenicol [extracellular space] <-> Chloramphenicol [periplasm] | several | - | - | -
Cholate diffusion extracellular to periplasm | Cholate [extracellular space] <-> Cholate [periplasm] | several | - | - | -
Bile acid transport, cholate, periplasmatic | Cholate [periplasm] + proton [periplasm] <-> Cholate [cytosol] + proton [cytosol] | several | - | - | -
Choline diffusion extracellular to periplasm | Choline [extracellular space] <-> Choline [periplasm] | several | - | - | -
choline transport via proton symport, reversible, periplasmatic | Choline [periplasm] + proton [periplasm] <-> Choline [cytosol] + proton [cytosol] | several | - | - | -
Citrate diffusion extracellular to periplasm | Citrate [extracellular space] <-> Citrate [periplasm] | several | - | - | -
Citrate transport via succinate antiport, periplasmatic | Citrate [periplasm] + Succinate [cytosol] <-> Citrate [cytosol] + Succinate [periplasm] | several | - | - | -
succinate transport via proton symport (2 H), periplasmatic | 2 proton [periplasm] + Succinate [periplasm] -> 2 proton [cytosol] + Succinate [cytosol] | several | - | - | -
Succinate transport via diffusion, periplasmatic | Succinate [cytosol] <-> Succinate [periplasm] | several | - | - | -
Succintate transport via proton symport (3 H), periplasmatic | 3 proton [periplasm] + Succinate [periplasm] -> 3 proton [cytosol] + Succinate [cytosol] | several | - | - | -
Succinate diffusion extracellular to periplasm | Succinate [extracellular space] <-> Succinate [periplasm] | several | - | - | -
iron (III) dicitrate transport via ABC system, periplasmatic | ATP [cytosol] + 2 Citrate [periplasm] + Fe3+ [periplasm] + Water [cytosol] -> ADP [cytosol] + 2 Citrate [cytosol] + Fe3+ [cytosol] + proton [cytosol] + hydrogenphosphate [cytosol] | several | - | - | -
Carboxycelecoxib Glucuronide diffusion extracellular to periplasm | Carboxycelecoxib Glucuronide [extracellular space] <-> Carboxycelecoxib Glucuronide [periplasm] | several | - | - | -
Glucuronate transport in via proton symport Carboxycelecoxib Glucuronide, periplasmatic | Carboxycelecoxib Glucuronide [periplasm] + proton [periplasm] -> Carboxycelecoxib Glucuronide [cytosol] + proton [cytosol] | several | - | - | -
beta-glucuronidase reaction product export Carboxycelecoxib, periplasmatic | Carboxycelecoxib [cytosol] -> Carboxycelecoxib [periplasm] | several | - | - | -
Carboxycelecoxib diffusion extracellular to periplasm | Carboxycelecoxib [extracellular space] <-> Carboxycelecoxib [periplasm] | several | - | - | -
Celecoxib Glucuronide diffusion extracellular to periplasm | Celecoxib Glucuronide [extracellular space] <-> Celecoxib Glucuronide [periplasm] | several | - | - | -
Glucuronate transport in via proton symport Celecoxib Glucuronide, periplasmatic | Celecoxib Glucuronide [periplasm] + proton [periplasm] -> Celecoxib Glucuronide [cytosol] + proton [cytosol] | several | - | - | -
beta-glucuronidase reaction product export Celecoxib, periplasmatic | Celecoxib [cytosol] -> Celecoxib [periplasm] | several | - | - | -
Celecoxib diffusion extracellular to periplasm | Celecoxib [extracellular space] <-> Celecoxib [periplasm] | several | - | - | -
beta-glucuronidase reaction product export Clopidogrel Carboxylic Acid, periplasmatic | Clopidogrel Carboxylic Acid [cytosol] -> Clopidogrel Carboxylic Acid [periplasm] | several | - | - | -
Clopidogrel Carboxylic Acid diffusion extracellular to periplasm | Clopidogrel Carboxylic Acid [extracellular space] <-> Clopidogrel Carboxylic Acid [periplasm] | several | - | - | -
Clopidogrel Acyl-Beta-D-Glucuronide diffusion extracellular to periplasm | Clopidogrel Acyl-Beta-D-Glucuronide [extracellular space] <-> Clopidogrel Acyl-Beta-D-Glucuronide [periplasm] | several | - | - | -
Glucuronate transport in via proton symport Clopidogrel Acyl-Beta-D-Glucuronide, periplasmatic | Clopidogrel Acyl-Beta-D-Glucuronide [periplasm] + proton [periplasm] -> Clopidogrel Acyl-Beta-D-Glucuronide [cytosol] + proton [cytosol] | several | - | - | -
Chloride diffusion extracellular to periplasm | Chloride [extracellular space] <-> Chloride [periplasm] | several | - | - | -
Major Facilitator(MFS) TCDB:2.A.1.14.6, periplasmatic | Chloride [periplasm] <-> Chloride [cytosol] | several | - | - | -
carbon dioxide diffusion extracellular to periplasm | Carbon dioxide [extracellular space] <-> Carbon dioxide [periplasm] | several | - | - | -
CO2 Transporter via Diffusion, periplasmatic | Carbon dioxide [periplasm] <-> Carbon dioxide [cytosol] | several | - | - | -
Co2+ diffusion extracellular to periplasm | Co2+ [extracellular space] <-> Co2+ [periplasm] | several | - | - | -
cobalt transport in/out via permease (no H+), periplasmatic | Co2+ [cytosol] <-> Co2+ [periplasm] | several | - | - | -
L-Carnitine diffusion extracellular to periplasm | L-Carnitine [extracellular space] <-> L-Carnitine [periplasm] | several | - | - | -
Carnitine/butyrobetaine antiporter, periplasmatic | L-Carnitine [periplasm] + gamma-butyrobetaine [cytosol] <-> L-Carnitine [cytosol] + gamma-butyrobetaine [periplasm] | several | - | - | -
gamma-butyrobetaine diffusion extracellular to periplasm | gamma-butyrobetaine [extracellular space] <-> gamma-butyrobetaine [periplasm] | several | - | - | -
beta-glucuronidase reaction product export cerivastatin-M1, periplasmatic | cerivastatin-M1 [cytosol] -> cerivastatin-M1 [periplasm] | several | - | - | -
cerivastatin-M1 diffusion extracellular to periplasm | cerivastatin-M1 [extracellular space] <-> cerivastatin-M1 [periplasm] | several | - | - | -
beta-glucuronidase reaction product export cerivastatin-M23, periplasmatic | cerivastatin-M23 [cytosol] -> cerivastatin-M23 [periplasm] | several | - | - | -
cerivastatin-M23 diffusion extracellular to periplasm | cerivastatin-M23 [extracellular space] <-> cerivastatin-M23 [periplasm] | several | - | - | -
cytosine diffusion extracellular to periplasm | cytosine [extracellular space] <-> cytosine [periplasm] | several | - | - | -
cytosine transport in via proton symport, periplasmatic | cytosine [periplasm] + proton [periplasm] -> cytosine [cytosol] + proton [cytosol] | several | - | - | -
crotonobetaine diffusion extracellular to periplasm | crotonobetaine [extracellular space] <-> crotonobetaine [periplasm] | several | - | - | -
Crotonobetaine transport, periplasmatic | crotonobetaine [cytosol] -> crotonobetaine [periplasm] | several | - | - | -
Cu2+ diffusion extracellular to periplasm | Cu2+ [extracellular space] <-> Cu2+ [periplasm] | several | - | - | -
Copper transport via ABC system, periplasmatic | ATP [cytosol] + Cu2+ [periplasm] + Water [cytosol] -> ADP [cytosol] + Cu2+ [cytosol] + proton [cytosol] + hydrogenphosphate [cytosol] | several | - | - | -
Copper export via ATPase, periplasmatic | ATP [cytosol] + Cu2+ [cytosol] + Water [cytosol] -> ADP [cytosol] + Cu2+ [periplasm] + proton [cytosol] + hydrogenphosphate [cytosol] | several | - | - | -
cerivastatin-M1-glucuronide diffusion extracellular to periplasm | cerivastatin-M1-glucuronide [extracellular space] <-> cerivastatin-M1-glucuronide [periplasm] | several | - | - | -